AGORA2 Actinomyces turicensis ACS 279 V Col4: Fatty acid synthesis
Organism: Actinomyces turicensis ACS 279 V Col4
76 reactions and 7 genes.

- H+ + Malonyl-[acyl-carrier protein] + Octanoyl-ACP (n-C8:0ACP) => 3-Oxodecanoyl-[acyl-carrier protein] + acyl carrier protein + CO2 in the cytosol. 3-oxoacyl-[acyl-carrier-protein] synthase (n-C10:0) (EC 2.3.1.41), encoded by g.28017.CDS.1677.
- Decanoyl-ACP (n-C10:0ACP) + H+ + Malonyl-[acyl-carrier protein] => 3-Oxododecanoyl-[acyl-carrier protein] + acyl carrier protein + CO2 in the cytosol. 3-oxoacyl-[acyl-carrier-protein] synthase (n-C12:0) (EC 2.3.1.41), encoded by g.28017.CDS.1677.
- cis-dec-3-enoyl-[acyl-carrier protein] (n-C10:1) + H+ + Malonyl-[acyl-carrier protein] => 3-oxo-cis-dodec-5-enoyl-[acyl-carrier protein] + acyl carrier protein + CO2 in the cytosol. 3-oxoacyl-[acyl-carrier-protein] synthase (n-C12:1) (EC 2.3.1.41), no gene assigned.
- Dodecanoyl-ACP (n-C12:0ACP) + H+ + Malonyl-[acyl-carrier protein] => 3-Oxotetradecanoyl-[acyl-carrier protein] + acyl carrier protein + CO2 in the cytosol. 3-oxoacyl-[acyl-carrier-protein] synthase (n-C14:0) (EC 2.3.1.41), encoded by g.28017.CDS.1677.
- H+ + Malonyl-[acyl-carrier protein] + Myristoyl-ACP (n-C14:0ACP) => 3-Oxohexadecanoyl-[acyl-carrier protein] + acyl carrier protein + CO2 in the cytosol. 3-oxoacyl-[acyl-carrier-protein] synthase (n-C16:0) (EC 2.3.1.41), encoded by g.28017.CDS.1677.
- H+ + Malonyl-[acyl-carrier protein] + cis-tetradec-7-enoyl-[acyl-carrier protein] (n-C14:1) => 3-oxo-cis-palm-9-eoyl-[acyl-carrier protein] + acyl carrier protein + CO2 in the cytosol. 3-oxoacyl-[acyl-carrier-protein] synthase (n-C16:1) (EC 2.3.1.41), no gene assigned.
- H+ + cis-hexadec-9-enoyl-[acyl-carrier protein] (n-C16:1) + Malonyl-[acyl-carrier protein] => 3-oxo-cis-vacc-11-enoyl-[acyl-carrier protein] + acyl carrier protein + CO2 in the cytosol. 3-oxoacyl-[acyl-carrier-protein] synthase (n-C18:1) (EC 2.3.1.41), no gene assigned.
- 3-methylbutanoyl-ACP,isovaleryl-ACP + H+ + Malonyl-[acyl-carrier protein] => 5-methyl-3-oxo-hexanoyl-ACP + acyl carrier protein + CO2 in the cytosol. 3-methylbutanoyl-ACPmalonyl-[acyl-carrier-protein] C-acyltransferase (decarboxylating) (EC 2.3.1.41), no gene assigned.
- 5-methyl-3-oxo-hexanoyl-ACP + H+ + NADPH <=> 5-methyl-3-hydroxy-hexanoyl-ACP + NADP+ in the cytosol. 5-methyl-3-oxo-hexanoyl-ACPNADP+ oxidoreductase (EC 1.1.1.100), no gene assigned.
- 5-methyl-3-hydroxy-hexanoyl-ACP => 5-methyl-trans-hex-2-enoyl-ACP + H2O in the cytosol. 5-methyl-3-hydroxy-hexanoyl-ACP hydro-lyase (EC 4.2.1.59), no gene assigned.
- 5-methyl-trans-hex-2-enoyl-ACP + H+ + NADPH => 5-methyl-hexanoyl-ACP + NADP+ in the cytosol. 5mthex2eACP[c][e]:nad[c]P+ oxidoreductase (A-specific) (EC 1.3.1.10), no gene assigned.
- 5-methyl-hexanoyl-ACP + H+ + Malonyl-[acyl-carrier protein] => 7-methyl-3-oxo-octanoyl-ACP + acyl carrier protein + CO2 in the cytosol. 5-methyl-hexanoyl-ACPmalonyl-[acyl-carrier-protein] C-acyltransferase (decarboxylating) (EC 2.3.1.41), no gene assigned.
- 7-methyl-3-oxo-octanoyl-ACP + H+ + NADPH <=> 7-methyl-3-hydroxy-octanoyl-ACP + NADP+ in the cytosol. 7-methyl-3-oxo-octanoyl-ACPNADP+ oxidoreductase (EC 1.1.1.100), no gene assigned.
- 7-methyl-3-hydroxy-octanoyl-ACP => 7-methyl-trans-oct-2-enoyl-ACP + H2O in the cytosol. 7-methyl-3-hydroxy-octanoyl-ACP hydro-lyase (EC 4.2.1.59), no gene assigned.
- 7-methyl-trans-oct-2-enoyl-ACP + H+ + NADPH => 7-methyl-octanoyl-ACP + NADP+ in the cytosol. 7mtoct2eACP[c][e]:nad[c]P+ oxidoreductase (A-specific) (EC 1.3.1.10), no gene assigned.
- 7-methyl-octanoyl-ACP + H+ + Malonyl-[acyl-carrier protein] => 9-methyl-3-oxo-decanoyl-ACP + acyl carrier protein + CO2 in the cytosol. 7-methyl-octanoyl-ACPmalonyl-[acyl-carrier-protein] C-acyltransferase (decarboxylating) (EC 2.3.1.41), no gene assigned.
- 9-methyl-3-oxo-decanoyl-ACP + H+ + NADPH <=> 9-methyl-3-hydroxy-decanoyl-ACP + NADP+ in the cytosol. 9-methyl-3-oxo-decanoyl-ACPNADP+ oxidoreductase (EC 1.1.1.100), no gene assigned.
- 9-methyl-3-hydroxy-decanoyl-ACP => 9-methyl-trans-dec-2-enoyl-ACP + H2O in the cytosol. 9-methyl-3-hydroxy-decanoyl-ACP hydro-lyase (EC 4.2.1.59), no gene assigned.
- 9-methyl-trans-dec-2-enoyl-ACP + H+ + NADH => 9-methyl-decanoyl-ACP + NAD+ in the cytosol. 9-methyl-trans-dec-2-enoyl-ACPNAD+ oxidoreductase (A-specific) (EC 1.3.1.9), no gene assigned.
- 9-methyl-decanoyl-ACP + H+ + Malonyl-[acyl-carrier protein] => 11-methyl-3-oxo-dodecanoyl-ACP + acyl carrier protein + CO2 in the cytosol. 9-methyl-decanoyl-ACPmalonyl-[acyl-carrier-protein] C-acyltransferase (decarboxylating) (EC 2.3.1.41), no gene assigned.
- 11-methyl-3-oxo-dodecanoyl-ACP + H+ + NADPH <=> 11-methyl-3-hydroxy-dodecanoyl-ACP + NADP+ in the cytosol. 11-methyl-3-oxo-dodecanoyl-ACPNADP+ oxidoreductase (EC 1.1.1.100), no gene assigned.
- 11-methyl-3-hydroxy-dodecanoyl-ACP => 11-methyl-trans-dodec-2-enoyl-ACP + H2O in the cytosol. 11-methyl-3-hydroxy-dodecanoyl-ACP hydro-lyase (EC 4.2.1.59), no gene assigned.
- 11-methyl-trans-dodec-2-enoyl-ACP + H+ + NADH => 11-methyl-dodecanoyl-ACP + NAD+ in the cytosol. 11-methyl-trans-dodec-2-enoyl-ACPNAD+ oxidoreductase (A-specific) (EC 1.3.1.9), no gene assigned.
- 11-methyl-dodecanoyl-ACP + H+ + Malonyl-[acyl-carrier protein] => 13-methyl-3-oxo-tetra-decanoyl-ACP + acyl carrier protein + CO2 in the cytosol. 11-methyl-dodecanoyl-ACPmalonyl-[acyl-carrier-protein] C-acyltransferase (decarboxylating) (EC 2.3.1.41), no gene assigned.
- 13-methyl-3-oxo-tetra-decanoyl-ACP + H+ + NADPH <=> 13-methyl-3-hydroxy-tetra-decanoyl-ACP + NADP+ in the cytosol. 13-methyl-3-oxo-tetra-decanoyl-ACPNADP+ oxidoreductase (EC 1.1.1.100), no gene assigned.
- 13-methyl-3-hydroxy-tetra-decanoyl-ACP => 13-methyl-trans-tetra-dec-2-enoyl-ACP + H2O in the cytosol. 13-methyl-3-hydroxy-tetra-decanoyl-ACP hydro-lyase (EC 4.2.1.59), no gene assigned.
- 13-methyl-trans-tetra-dec-2-enoyl-ACP + H+ + NADH => 13-methyl-tetra-decanoyl-ACP + NAD+ in the cytosol. 13-methyl-trans-tetra-dec-2-enoyl-ACPNAD+ oxidoreductase (A-specific) (EC 1.3.1.9), no gene assigned.
- 13-methyl-tetra-decanoyl-ACP + H+ + Malonyl-[acyl-carrier protein] => 15-methyl-3-oxo-hexa-decanoyl-ACP + acyl carrier protein + CO2 in the cytosol. 13-methyl-tetra-decanoyl-ACPmalonyl-[acyl-carrier-protein] C-acyltransferase (decarboxylating) (EC 2.3.1.41), no gene assigned.
- 15-methyl-3-oxo-hexa-decanoyl-ACP + H+ + NADPH <=> 15-methyl-3-hydroxy-hexa-decanoyl-ACP + NADP+ in the cytosol. 15-methyl-3-oxo-hexa-decanoyl-ACPNADP+ oxidoreductase (EC 1.1.1.100), no gene assigned.
- 15-methyl-3-hydroxy-hexa-decanoyl-ACP => 15-methyl-trans-hexa-dec-2-enoyl-ACP + H2O in the cytosol. 15-methyl-3-hydroxy-hexa-decanoyl-ACP hydro-lyase (EC 4.2.1.59), no gene assigned.
- 15-methyl-trans-hexa-dec-2-enoyl-ACP + H+ + NADPH => 15-methyl-hexa-decanoyl-ACP + NADP+ in the cytosol. 15mtpalm2eACP[c][e]:nad[c]P+ oxidoreductase (A-specific) (EC 1.3.1.10), no gene assigned.
- 2-methylbutanoyl-ACP,2-methylbutyryl-ACP + H+ + Malonyl-[acyl-carrier protein] => 4-methyl-3-oxo-hexanoyl-ACP + acyl carrier protein + CO2 in the cytosol. 4-methyl-3-oxo-hexanoyl-ACPmalonyl-[acyl-carrier-protein] C-acyltransferase (decarboxylating) (EC 2.3.1.41), no gene assigned.
- 4-methyl-3-oxo-hexanoyl-ACP + H+ + NADPH <=> 4-methyl-3-hydroxy-hexanoyl-ACP + NADP+ in the cytosol. 4-methyl-3-oxo-hexanoyl-ACPNADP+ oxidoreductase (EC 1.1.1.100), no gene assigned.
- 4-methyl-3-hydroxy-hexanoyl-ACP => 4-methyl-trans-hex-2-enoyl-ACP + H2O in the cytosol. 4-methyl-3-hydroxy-hexanoyl-ACP hydro-lyase (EC 4.2.1.59), no gene assigned.
- 4-methyl-trans-hex-2-enoyl-ACP + H+ + NADPH => 4-methyl-hexanoyl-ACP + NADP+ in the cytosol. 4mthex2eACP[c][e]:nad[c]P+ oxidoreductase (A-specific) (EC 1.3.1.10), no gene assigned.
- 4-methyl-hexanoyl-ACP + H+ + Malonyl-[acyl-carrier protein] => 6-methyl-3-oxo-octanoyl-ACP + acyl carrier protein + CO2 in the cytosol. 4-methyl-hexanoyl-ACPmalonyl-[acyl-carrier-protein] C-acyltransferase (decarboxylating) (EC 2.3.1.41), no gene assigned.
- 6-methyl-3-oxo-octanoyl-ACP + H+ + NADPH <=> 6-methyl-3-hydroxy-octanoyl-ACP + NADP+ in the cytosol. 6-methyl-3-oxo-octanoyl-ACPNADP+ oxidoreductase (EC 1.1.1.100), no gene assigned.
- 6-methyl-3-hydroxy-octanoyl-ACP => 6-methyl-trans-oct-2-enoyl-ACP + H2O in the cytosol. 6-methyl-3-hydroxy-octanoyl-ACP hydro-lyase (EC 4.2.1.59), no gene assigned.
- 6-methyl-trans-oct-2-enoyl-ACP + H+ + NADH => 6-methyl-octanoyl-ACP + NAD+ in the cytosol. 6-methyl-trans-oct-2-enoyl-ACPNAD+ oxidoreductase (A-specific) (EC 1.3.1.9), no gene assigned.
- 6-methyl-octanoyl-ACP + H+ + Malonyl-[acyl-carrier protein] => 8-methyl-3-oxo-decanoyl-ACP + acyl carrier protein + CO2 in the cytosol. 6-methyl-octanoyl-ACPmalonyl-[acyl-carrier-protein] C-acyltransferase (decarboxylating) (EC 2.3.1.41), no gene assigned.
- 8-methyl-3-oxo-decanoyl-ACP + H+ + NADPH <=> 8-methyl-3-hydroxy-decanoyl-ACP + NADP+ in the cytosol. 8-methyl-3-oxo-decanoyl-ACPNADP+ oxidoreductase (EC 1.1.1.100), no gene assigned.
- 8-methyl-3-hydroxy-decanoyl-ACP => 8-methyl-trans-dec-2-enoyl-ACP + H2O in the cytosol. 8-methyl-3-hydroxy-decanoyl-ACP hydro-lyase (EC 4.2.1.59), no gene assigned.
- 8-methyl-trans-dec-2-enoyl-ACP + H+ + NADH => 8-methyl-decanoyl-ACP + NAD+ in the cytosol. 8-methyl-trans-dec-2-enoyl-ACPNAD+ oxidoreductase (A-specific) (EC 1.3.1.9), no gene assigned.
- 8-methyl-decanoyl-ACP + H+ + Malonyl-[acyl-carrier protein] => 10-methyl-3-oxo-dodecanoyl-ACP + acyl carrier protein + CO2 in the cytosol. 8-methyl-decanoyl-ACPmalonyl-[acyl-carrier-protein] C-acyltransferase (decarboxylating) (EC 2.3.1.41), no gene assigned.
- 10-methyl-3-oxo-dodecanoyl-ACP + H+ + NADPH <=> 10-methyl-3-hydroxy-dodecanoyl-ACP + NADP+ in the cytosol. 10-methyl-3-oxo-dodecanoyl-ACPNADP+ oxidoreductase (EC 1.1.1.100), no gene assigned.
- 10-methyl-3-hydroxy-dodecanoyl-ACP => 10-methyl-trans-dodec-2-enoyl-ACP + H2O in the cytosol. 10-methyl-3-hydroxy-dodecanoyl-ACP hydro-lyase (EC 4.2.1.59), no gene assigned.
- 10-methyl-trans-dodec-2-enoyl-ACP + H+ + NADPH => 10-methyl-dodecanoyl-ACP + NADP+ in the cytosol. 10mtddec2eACP[c][e]:nad[c]P+ oxidoreductase (A-specific) (EC 1.3.1.10), no gene assigned.
- 10-methyl-dodecanoyl-ACP + H+ + Malonyl-[acyl-carrier protein] => 12-methyl-3-oxo-tetra-decanoyl-ACP + acyl carrier protein + CO2 in the cytosol. 10-methyl-dodecanoyl-ACPmalonyl-[acyl-carrier-protein] C-acyltransferase (decarboxylating) (EC 2.3.1.41), no gene assigned.
- 12-methyl-3-oxo-tetra-decanoyl-ACP + H+ + NADPH <=> 12-methyl-3-hydroxy-tetra-decanoyl-ACP + NADP+ in the cytosol. 12-methyl-3-oxo-tetra-decanoyl-ACPNADP+ oxidoreductase (EC 1.1.1.100), no gene assigned.
- 12-methyl-3-hydroxy-tetra-decanoyl-ACP => 12-methyl-trans-tetra-dec-2-enoyl-ACP + H2O in the cytosol. 12-methyl-3-hydroxy-tetra-decanoyl-ACP hydro-lyase (EC 4.2.1.59), no gene assigned.
- 12-methyl-trans-tetra-dec-2-enoyl-ACP + H+ + NADH => 12-methyl-tetra-decanoyl-ACP + NAD+ in the cytosol. 12-methyl-trans-tetra-dec-2-enoyl-ACPNAD+ oxidoreductase (A-specific) (EC 1.3.1.9), no gene assigned.
- 12-methyl-tetra-decanoyl-ACP + H+ + Malonyl-[acyl-carrier protein] => 14-methyl-3-oxo-hexa-decanoyl-ACP + acyl carrier protein + CO2 in the cytosol. 12-methyl-tetra-decanoyl-ACPmalonyl-[acyl-carrier-protein] C-acyltransferase (decarboxylating) (EC 2.3.1.41), no gene assigned.
- 14-methyl-3-oxo-hexa-decanoyl-ACP + H+ + NADPH <=> 14-methyl-3-hydroxy-hexa-decanoyl-ACP + NADP+ in the cytosol. 14-methyl-3-oxo-hexa-decanoyl-ACPNADP+ oxidoreductase (EC 1.1.1.100), no gene assigned.
- 14-methyl-3-hydroxy-hexa-decanoyl-ACP => 14-methyl-trans-hexa-dec-2-enoyl-ACP + H2O in the cytosol. 14-methyl-3-hydroxy-hexa-decanoyl-ACP hydro-lyase (EC 4.2.1.59), no gene assigned.
- 14-methyl-trans-hexa-dec-2-enoyl-ACP + H+ + NADPH => 14-methyl-hexa-decanoyl-ACP + NADP+ in the cytosol. 14mtpalm2eACP[c][e]:nad[c]P+ oxidoreductase (A-specific) (EC 1.3.1.10), no gene assigned.
- Butyryl-ACP (n-C4:0ACP) + H+ + Malonyl-[acyl-carrier protein] => 3-Oxohexanoyl-[acyl-carrier protein] + acyl carrier protein + CO2 in the cytosol. 3-oxoacyl-[acyl-carrier-protein] synthase (n-C6:0) (EC 2.3.1.41), encoded by g.28017.CDS.1677.
- H+ + Hexanoyl-ACP (n-C6:0ACP) + Malonyl-[acyl-carrier protein] => 3-Oxooctanoyl-[acyl-carrier protein] + acyl carrier protein + CO2 in the cytosol. 3-oxoacyl-[acyl-carrier-protein] synthase (n-C8:0) (EC 2.3.1.41), encoded by g.28017.CDS.1677.
- H+ + NADH + trans-Oct-2-enoyl-CoA => NAD+ + Octanoyl-CoA (n-C8:0CoA) in the cytosol. acyl-CoA dehydrogenase (octanoyl-CoA), reversed (EC 1.3.8.7, 1.3.8.8), encoded by g.28017.CDS.276.
- trans-Dec-2-enoyl-CoA + H+ + NADH => Decanoyl-CoA (n-C10:0CoA) + NAD+ in the cytosol. acyl-CoA dehydrogenase (decanoyl-CoA), reversed (EC 1.3.8.7, 1.3.8.8), encoded by g.28017.CDS.276.
- trans-Dodec-2-enoyl-CoA + H+ + NADH => Dodecanoyl-CoA (n-C12:0CoA) + NAD+ in the cytosol. acyl-CoA dehydrogenase (dodecanoyl-CoA), reversed (EC 1.3.8.7, 1.3.8.8), encoded by g.28017.CDS.276.
- H+ + NADH + trans-Tetradec-2-enoyl-CoA => NAD+ + Tetradecanoyl-CoA (n-C14:0CoA) in the cytosol. acyl-CoA dehydrogenase (tetradecanoyl-CoA), reversed (EC 1.3.8.7, 1.3.8.8), encoded by g.28017.CDS.276.
- ATP + CoA + tetradecanoate (n-C14:0) <=> AMP + Diphosphate + Tetradecanoyl-CoA (n-C14:0CoA) in the cytosol. fatty-acid--CoA ligase (tetradecanoate), encoded by g.28017.CDS.629 or g.28017.CDS.741 or g.28017.CDS.1100 or g.28017.CDS.740 or g.28017.CDS.1590.
- H+ + trans-Hexadec-2-enoyl-CoA + NADH => NAD+ + Palmitoyl-CoA (n-C16:0CoA) in the cytosol. acyl-CoA dehydrogenase (hexadecanoyl-CoA), irreversible (EC 1.3.8.7, 1.3.8.8), encoded by g.28017.CDS.276.
- H+ + NADH + trans-3-cis-5-dodecenoyl-[acyl-carrier protein] => cis-dodec-5-enoyl-[acyl-carrier protein] (n-C12:1) + NAD+ in the cytosol. enoyl-[acyl-carrier-protein] reductase (NADH) (n-C12:1) (EC 1.3.1.9), no gene assigned.
- cis-dodec-5-enoyl-[acyl-carrier protein] (n-C12:1) + H+ + Malonyl-[acyl-carrier protein] => 3-oxo-cis-myristol-7-eoyl-[acyl-carrier protein] + acyl carrier protein + CO2 in the cytosol. 3-oxoacyl-[acyl-carrier-protein] synthase (n-C14:1) (EC 2.3.1.41), no gene assigned.
- ATP + CoA + Hexadecanoate (n-C16:0) => AMP + Palmitoyl-CoA (n-C16:0CoA) + Diphosphate in the cytosol. C160 Fatty Acid Activation (EC 6.2.1.3), encoded by g.28017.CDS.1590 or g.28017.CDS.741 or g.28017.CDS.1100 or g.28017.CDS.740 or g.28017.CDS.629.
- ATP + CoA + Hexadecenoate (n-C16:1) <=> AMP + Hexadecenoyl-CoA (n-C16:1CoA) + Diphosphate in the cytosol. Fatty-Acid- Coenzyme A Ligase (Hexadecenoate), encoded by g.28017.CDS.629 or g.28017.CDS.741 or g.28017.CDS.1100 or g.28017.CDS.740 or g.28017.CDS.1590.
- ATP + CoA + octadecanoate (n-C18:0) => AMP + Diphosphate + Stearoyl-CoA (n-C18:0CoA) in the cytosol. C180 Fatty Acid Activation (EC 6.2.1.3), encoded by g.28017.CDS.629 or g.28017.CDS.1590 or g.28017.CDS.741 or g.28017.CDS.740 or g.28017.CDS.1100.
- ATP + CoA + octadecenoate (n-C18:1) => AMP + Octadecenoyl-CoA (n-C18:1CoA) + Diphosphate in the cytosol. C181 Fatty Acid Activation (EC 6.2.1.3), encoded by g.28017.CDS.629 or g.28017.CDS.741 or g.28017.CDS.740 or g.28017.CDS.1100 or g.28017.CDS.1590.
- ATP + CoA + Fatty acid (Anteiso-C15:0) <=> fa4coa,Anteiso-C15:0 CoA Anteisopentadecanoyl-CoA + AMP + Diphosphate in the cytosol. fatty-acid--CoA ligase (ANTEISO15) (EC 6.2.1.3), encoded by g.28017.CDS.1590 or g.28017.CDS.741 or g.28017.CDS.1100 or g.28017.CDS.740 or g.28017.CDS.629.
- ATP + CoA + Fatty acid (Anteiso-C17:0) <=> fa12coa,Anteiso-C17:0 CoA Anteisoheptadecanoyl-CoA + AMP + Diphosphate in the cytosol. fatty-acid--CoA ligase (ANTEISO17) (EC 6.2.1.3), encoded by g.28017.CDS.1590 or g.28017.CDS.1100 or g.28017.CDS.740 or g.28017.CDS.741 or g.28017.CDS.629.
- ATP + CoA + Fatty acid (Iso-C14:0) <=> AMP + fa1coa,Iso-C14:0 CoA Isotetradecanoyl-CoA + Diphosphate in the cytosol. fatty-acid--CoA ligase (ISO14) (EC 6.2.1.3), encoded by g.28017.CDS.1590 or g.28017.CDS.740 or g.28017.CDS.1100 or g.28017.CDS.741 or g.28017.CDS.629.
- ATP + CoA + Fatty acid (Iso-C15:0) <=> AMP + fa3coa,Iso-C15:0 CoA Isopentadecanoyl-CoA + Diphosphate in the cytosol. fatty-acid--CoA ligase (ISO15) (EC 6.2.1.3), encoded by g.28017.CDS.1100 or g.28017.CDS.740 or g.28017.CDS.741 or g.28017.CDS.1590 or g.28017.CDS.629.
- ATP + CoA + Fatty acid (iso-C16:0) <=> AMP + fa6coa,Iso-C16:0 CoA Isohexadecanoyl-CoA + Diphosphate in the cytosol. fatty-acid--CoA ligase (ISO16) (EC 6.2.1.3), encoded by g.28017.CDS.741 or g.28017.CDS.740 or g.28017.CDS.1100 or g.28017.CDS.1590 or g.28017.CDS.629.
- ATP + CoA + Fatty acid (Iso-C17:0) <=> AMP + fa11coa, Iso-C17:0 CoA Isoheptadecanoyl-CoA + Diphosphate in the cytosol. fatty-acid--CoA ligase (ISO17) (EC 6.2.1.3), encoded by g.28017.CDS.629 or g.28017.CDS.1590 or g.28017.CDS.1100 or g.28017.CDS.740 or g.28017.CDS.741.
- Acetyl-ACP + H+ + Malonyl-[acyl-carrier protein] => acyl carrier protein + Acetoacetyl-ACP + CO2 in the cytosol. beta-ketoacyl-ACP synthase (EC 2.3.1.41), encoded by g.28017.CDS.1677.

Genes: g.28017.CDS.1677, g.28017.CDS.276, g.28017.CDS.629, g.28017.CDS.741, g.28017.CDS.1100, g.28017.CDS.740, g.28017.CDS.1590